Histidine metabolism in Pseudoalteromonas phenolica
Subsystem of KBase model GCF_001444405.1, a genome-scale metabolic model of Pseudoalteromonas phenolica. It holds 15 reactions and 15 genes.
The model file names no subsystems; reactions are grouped by the subsystem or pathway that their identifiers have in BiGG, VMH, KEGG or MetaCyc, so a group may be only a fragment of its pathway.

1. 5-Amino-2-oxopentanoate:2-oxoglutarate aminotransferase (rxn02320_c0), EC 2.6.1.9
   2-Oxoglutarate + L-histidinol-phosphate ⇌ L-Glutamate + imidazole acetol-phosphate  (cytosol)
   Genes: PP2015_RS21355

2. N-Formimino-L-glutamate formiminohydrolase (rxn01639_c0), EC 3.5.3.8
   L-Glutamate + Formamide → H2O + N-Formimino-L-glutamate  (cytosol)
   Genes: PP2015_RS15430

3. 1-(5-phospho-D-ribosyl)-ATP:diphosphate phospho-alpha-D-ribosyl-transferase (rxn00789_c0), EC 2.4.2.17
   ATP + PRPP → PPi + H+ + Phosphoribosyl-ATP  (cytosol)
   Genes: PP2015_RS21365

4. Phosphoribosyl-ATP pyrophosphohydrolase (rxn02834_c0), EC 3.6.1.31
   H2O + Phosphoribosyl-ATP → PPi + 2 H+ + Phosphoribosyl-AMP  (cytosol)
   Genes: PP2015_RS21330

5. 1-(5-phospho-D-ribosyl)-AMP 1,6-hydrolase (rxn02835_c0), EC 3.5.4.19
   H2O + Phosphoribosyl-AMP ⇌ phosphoribosylformiminoaicar-phosphate  (cytosol)
   Genes: PP2015_RS21330

6. N-(5'-Phospho-D-ribosylformimino)-5-amino-1- (5''-phospho-D-ribosyl)-4-imidazolecarboxamide ketol-isomerase (rxn03175_c0), EC 5.3.1.16
   H+ + phosphoribosylformiminoaicar-phosphate ⇌ phosphoribulosylformimino-AICAR-phosphate  (cytosol)
   Genes: PP2015_RS21340

7. Imidazole-glycerol-3-phosphate synthase (rxn03135_c0), EC 2.4.2.-, 4.1.3.-, 4.3.2.10
   L-Glutamine + phosphoribulosylformimino-AICAR-phosphate → L-Glutamate + 2 H+ + D-erythro-imidazol-glycerol-phosphate + AICAR  (cytosol)
   Genes: PP2015_RS21345 and PP2015_RS21335

8. D-erythro-1-(Imidazol-4-yl)glycerol 3-phosphate hydro-lyase (rxn02473_c0), EC 4.2.1.19
   D-erythro-imidazol-glycerol-phosphate → H2O + imidazole acetol-phosphate  (cytosol)
   Genes: PP2015_RS21350

9. L-Histidinol-phosphate phosphohydrolase (rxn02160_c0), EC 3.1.3.15
   H2O + L-histidinol-phosphate → Phosphate + L-Histidinol  (cytosol)
   Genes: PP2015_RS21350

10. L-Histidinol:NAD+ oxidoreductase (rxn02159_c0), EC 1.1.1.23
   NAD + L-Histidinol ⇌ NADH + H+ + L-Histidinal  (cytosol)
   Genes: PP2015_RS21360

11. L-Histidinal:NAD+ oxidoreductase (rxn00863_c0), EC 1.1.1.23
   H2O + NAD + L-Histidinal → NADH + 2 H+ + L-Histidine  (cytosol)
   Genes: PP2015_RS21360

12. L-histidine ammonia-lyase (urocanate-forming) (rxn00867_c0), EC 4.3.1.3
   L-Histidine → NH3 + Urocanate  (cytosol)
   Genes: PP2015_RS08615

13. 4,5-Dihydro-4-oxo-5-imidazolepropanoate hydro-lyase (rxn02085_c0), EC 4.2.1.49
   H+ + 4-Imidazolone-5-propanoate ⇌ H2O + Urocanate  (cytosol)
   Genes: PP2015_RS08620

14. 4-imidazolone-5-propanoate amidohydrolase (rxn01642_c0), EC 3.5.2.7
   H2O + H+ + 4-Imidazolone-5-propanoate → N-Formimino-L-glutamate  (cytosol)
   Genes: PP2015_RS15440

15. Imidazole acetaldehyde:NAD+ oxidoreductase (rxn02853_c0), EC 1.2.1.3
   H2O + NAD + Imidazole acetaldehyde → NADH + 2 H+ + 4-Imidazoleacetate  (cytosol)
   Genes: PP2015_RS20955 and PP2015_RS09325 and PP2015_RS11145